Path2Models BMID000000141117: Glucosinolate biosynthesis
Organism: Xanthomonas campestris pv. campestris (strain B100)
4 reactions and 5 genes.
The model assigns no subsystems; reactions are grouped by the KEGG pathway of their KEGG reaction, so a group may be only a fragment of its pathway. Arrows are two-way because the pipeline did not curate directions.

- 4-methylthio-2-oxobutanoate + an L-amino acid ⇌ a 2-oxocarboxylate + L-methionine zwitterion in the intracellular. L-methionine:2-oxo-acid aminotransferase (EC 2.6.1.-, 2.6.1.88), encoded by MetaCyc_GHW4_1999_MONOMER.
- 3-methyl-2-oxobutanoate + L-glutamate ⇌ L-valine zwitterion + 2-oxoglutarate in the intracellular. L-Valine:2-oxoglutarate aminotransferase (EC 2.6.1.42, 2.6.1.6), encoded by xccb100_3500 or xccb100_0833 or xccb100_3003 or MetaCyc_GHW4_3583_MONOMER.
- 2-oxoglutarate + L-isoleucine zwitterion ⇌ (S)-3-methyl-2-oxovalerate + L-glutamate in the intracellular. L-Isoleucine:2-oxoglutarate aminotransferase (EC 2.6.1.42, 2.6.1.67), encoded by xccb100_3500 or xccb100_3003 or MetaCyc_GHW4_3583_MONOMER.
- 4-methyl-2-oxopentanoate + L-glutamate ⇌ L-leucine zwitterion + 2-oxoglutarate in the intracellular. L-Leucine:2-oxoglutarate aminotransferase (EC 2.6.1.42, 2.6.1.6, 2.6.1.67), encoded by xccb100_3500 or xccb100_3003 or MetaCyc_GHW4_3583_MONOMER.